Transport in Homo sapiens (part 30 of 102)
Subsystem of EC_HMR_wBiomass (SysBioChalmers/EnzymeConstrained_humanModels), a genome-scale metabolic model of Homo sapiens. It holds 22879 reactions.
The model file names no subsystems; reactions are grouped by the subsystem or pathway that their identifiers have in BiGG, VMH, KEGG or MetaCyc, so a group may be only a fragment of its pathway.

6784. (No3) (HMR_0946No3)
   2.17865e-05 prot_P20815 [peroxisome] + pmet_HMR_0946 [cytosol] → 8,9-EET [cytosol] + H2O [cytosol] + NADP+ [cytosol]

6785. (No4) (HMR_0946No4)
   2.17865e-05 prot_P33260 [peroxisome] + pmet_HMR_0946 [cytosol] → 8,9-EET [cytosol] + H2O [cytosol] + NADP+ [cytosol]

6786. (No5) (HMR_0946No5)
   1.17702e-05 prot_P05181 [peroxisome] + pmet_HMR_0946 [cytosol] → 8,9-EET [cytosol] + H2O [cytosol] + NADP+ [cytosol]

6787. (No6) (HMR_0946No6)
   2.17865e-05 prot_P51589 [peroxisome] + pmet_HMR_0946 [cytosol] → 8,9-EET [cytosol] + H2O [cytosol] + NADP+ [cytosol]

6788. (No7) (HMR_0946No7)
   3.53564e-06 prot_P11511 [peroxisome] + pmet_HMR_0946 [cytosol] → 8,9-EET [cytosol] + H2O [cytosol] + NADP+ [cytosol]

6789. (No8) (HMR_0946No8)
   2.17865e-05 prot_Q16678 [peroxisome] + pmet_HMR_0946 [cytosol] → 8,9-EET [cytosol] + H2O [cytosol] + NADP+ [cytosol]

6790. (No9) (HMR_0946No9)
   4.77563e-08 prot_P11712 [peroxisome] + pmet_HMR_0946 [cytosol] → 8,9-EET [cytosol] + H2O [cytosol] + NADP+ [cytosol]

6791. (No10) (HMR_0946No10)
   2.17865e-05 prot_P10632 [peroxisome] + pmet_HMR_0946 [cytosol] → 8,9-EET [cytosol] + H2O [cytosol] + NADP+ [cytosol]

6792. (No11) (HMR_0946No11)
   2.17865e-05 prot_P04798 [peroxisome] + pmet_HMR_0946 [cytosol] → 8,9-EET [cytosol] + H2O [cytosol] + NADP+ [cytosol]

6793. (No12) (HMR_0946No12)
   2.17865e-05 prot_P05177 [peroxisome] + pmet_HMR_0946 [cytosol] → 8,9-EET [cytosol] + H2O [cytosol] + NADP+ [cytosol]

6794. (No13) (HMR_0946No13)
   2.17865e-05 prot_P13584 [peroxisome] + pmet_HMR_0946 [cytosol] → 8,9-EET [cytosol] + H2O [cytosol] + NADP+ [cytosol]

6795. (No14) (HMR_0946No14)
   2.17865e-05 prot_Q7Z449 [peroxisome] + pmet_HMR_0946 [cytosol] → 8,9-EET [cytosol] + H2O [cytosol] + NADP+ [cytosol]

6796. (No15) (HMR_0946No15)
   1.17702e-05 prot_P08684 [peroxisome] + pmet_HMR_0946 [cytosol] → 8,9-EET [cytosol] + H2O [cytosol] + NADP+ [cytosol]

6797. (No16) (HMR_0946No16)
   2.17865e-05 prot_P24462 [peroxisome] + pmet_HMR_0946 [cytosol] → 8,9-EET [cytosol] + H2O [cytosol] + NADP+ [cytosol]

6798. (No17) (HMR_0946No17)
   1.17702e-05 prot_P33261 [peroxisome] + pmet_HMR_0946 [cytosol] → 8,9-EET [cytosol] + H2O [cytosol] + NADP+ [cytosol]

6799. (No18) (HMR_0946No18)
   2.17865e-05 prot_Q96SQ9 [peroxisome] + pmet_HMR_0946 [cytosol] → 8,9-EET [cytosol] + H2O [cytosol] + NADP+ [cytosol]

6800. (No19) (HMR_0946No19)
   1.17702e-05 prot_Q9HBI6 [peroxisome] + pmet_HMR_0946 [cytosol] → 8,9-EET [cytosol] + H2O [cytosol] + NADP+ [cytosol]

6801. (No20) (HMR_0946No20)
   2.17865e-05 prot_Q86W10 [peroxisome] + pmet_HMR_0946 [cytosol] → 8,9-EET [cytosol] + H2O [cytosol] + NADP+ [cytosol]

6802. (No21) (HMR_0946No21)
   2.17865e-05 prot_Q9HCS2 [peroxisome] + pmet_HMR_0946 [cytosol] → 8,9-EET [cytosol] + H2O [cytosol] + NADP+ [cytosol]

6803. (No22) (HMR_0946No22)
   2.17865e-05 prot_Q8N118 [peroxisome] + pmet_HMR_0946 [cytosol] → 8,9-EET [cytosol] + H2O [cytosol] + NADP+ [cytosol]

6804. (No23) (HMR_0946No23)
   2.17865e-05 prot_P98187 [peroxisome] + pmet_HMR_0946 [cytosol] → 8,9-EET [cytosol] + H2O [cytosol] + NADP+ [cytosol]

6805. (No24) (HMR_0946No24)
   1.17702e-05 prot_P20813 [peroxisome] + pmet_HMR_0946 [cytosol] → 8,9-EET [cytosol] + H2O [cytosol] + NADP+ [cytosol]

6806. (No25) (HMR_0946No25)
   2.17865e-05 prot_P24903 [peroxisome] + pmet_HMR_0946 [cytosol] → 8,9-EET [cytosol] + H2O [cytosol] + NADP+ [cytosol]

6807. (No26) (HMR_0946No26)
   2.17865e-05 prot_Q16696 [peroxisome] + pmet_HMR_0946 [cytosol] → 8,9-EET [cytosol] + H2O [cytosol] + NADP+ [cytosol]

6808. (No27) (HMR_0946No27)
   2.17865e-05 prot_P20853 [peroxisome] + pmet_HMR_0946 [cytosol] → 8,9-EET [cytosol] + H2O [cytosol] + NADP+ [cytosol]

6809. (No28) (HMR_0946No28)
   1.17702e-05 prot_P11509 [peroxisome] + pmet_HMR_0946 [cytosol] → 8,9-EET [cytosol] + H2O [cytosol] + NADP+ [cytosol]

6810. (No1) (HMR_0947No1)
   0.00896057 prot_Q9HB55 [peroxisome] + pmet_HMR_0947 [cytosol] → 8,9-EET [cytosol] + FAD [cytosol] + H2O [cytosol]

6811. (No2) (HMR_0947No2)
   0.00896057 prot_P10635 [peroxisome] + pmet_HMR_0947 [cytosol] → 8,9-EET [cytosol] + FAD [cytosol] + H2O [cytosol]

6812. (No3) (HMR_0947No3)
   0.00896057 prot_P20815 [peroxisome] + pmet_HMR_0947 [cytosol] → 8,9-EET [cytosol] + FAD [cytosol] + H2O [cytosol]

6813. (No4) (HMR_0947No4)
   0.00896057 prot_P33260 [peroxisome] + pmet_HMR_0947 [cytosol] → 8,9-EET [cytosol] + FAD [cytosol] + H2O [cytosol]

6814. (No5) (HMR_0947No5)
   1.71468e-05 prot_P05181 [peroxisome] + pmet_HMR_0947 [cytosol] → 8,9-EET [cytosol] + FAD [cytosol] + H2O [cytosol]

6815. (No6) (HMR_0947No6)
   0.00896057 prot_P51589 [peroxisome] + pmet_HMR_0947 [cytosol] → 8,9-EET [cytosol] + FAD [cytosol] + H2O [cytosol]

6816. (No7) (HMR_0947No7)
   3.53564e-06 prot_P11511 [peroxisome] + pmet_HMR_0947 [cytosol] → 8,9-EET [cytosol] + FAD [cytosol] + H2O [cytosol]

6817. (No8) (HMR_0947No8)
   0.00896057 prot_Q16678 [peroxisome] + pmet_HMR_0947 [cytosol] → 8,9-EET [cytosol] + FAD [cytosol] + H2O [cytosol]

6818. (No9) (HMR_0947No9)
   4.77563e-08 prot_P11712 [peroxisome] + pmet_HMR_0947 [cytosol] → 8,9-EET [cytosol] + FAD [cytosol] + H2O [cytosol]

6819. (No10) (HMR_0947No10)
   0.00896057 prot_P10632 [peroxisome] + pmet_HMR_0947 [cytosol] → 8,9-EET [cytosol] + FAD [cytosol] + H2O [cytosol]

6820. (No11) (HMR_0947No11)
   0.00896057 prot_P04798 [peroxisome] + pmet_HMR_0947 [cytosol] → 8,9-EET [cytosol] + FAD [cytosol] + H2O [cytosol]

6821. (No12) (HMR_0947No12)
   0.00896057 prot_P05177 [peroxisome] + pmet_HMR_0947 [cytosol] → 8,9-EET [cytosol] + FAD [cytosol] + H2O [cytosol]

6822. (No13) (HMR_0947No13)
   0.00896057 prot_P13584 [peroxisome] + pmet_HMR_0947 [cytosol] → 8,9-EET [cytosol] + FAD [cytosol] + H2O [cytosol]

6823. (No14) (HMR_0947No14)
   0.00896057 prot_Q7Z449 [peroxisome] + pmet_HMR_0947 [cytosol] → 8,9-EET [cytosol] + FAD [cytosol] + H2O [cytosol]

6824. (No15) (HMR_0947No15)
   1.71468e-05 prot_P08684 [peroxisome] + pmet_HMR_0947 [cytosol] → 8,9-EET [cytosol] + FAD [cytosol] + H2O [cytosol]

6825. (No16) (HMR_0947No16)
   0.00896057 prot_P24462 [peroxisome] + pmet_HMR_0947 [cytosol] → 8,9-EET [cytosol] + FAD [cytosol] + H2O [cytosol]

6826. (No17) (HMR_0947No17)
   1.71468e-05 prot_P33261 [peroxisome] + pmet_HMR_0947 [cytosol] → 8,9-EET [cytosol] + FAD [cytosol] + H2O [cytosol]

6827. (No18) (HMR_0947No18)
   0.00896057 prot_Q96SQ9 [peroxisome] + pmet_HMR_0947 [cytosol] → 8,9-EET [cytosol] + FAD [cytosol] + H2O [cytosol]

6828. (No19) (HMR_0947No19)
   1.71468e-05 prot_Q9HBI6 [peroxisome] + pmet_HMR_0947 [cytosol] → 8,9-EET [cytosol] + FAD [cytosol] + H2O [cytosol]

6829. (No20) (HMR_0947No20)
   0.00896057 prot_Q86W10 [peroxisome] + pmet_HMR_0947 [cytosol] → 8,9-EET [cytosol] + FAD [cytosol] + H2O [cytosol]

6830. (No21) (HMR_0947No21)
   0.00896057 prot_Q9HCS2 [peroxisome] + pmet_HMR_0947 [cytosol] → 8,9-EET [cytosol] + FAD [cytosol] + H2O [cytosol]

6831. (No22) (HMR_0947No22)
   0.00896057 prot_Q8N118 [peroxisome] + pmet_HMR_0947 [cytosol] → 8,9-EET [cytosol] + FAD [cytosol] + H2O [cytosol]

6832. (No23) (HMR_0947No23)
   0.00896057 prot_P98187 [peroxisome] + pmet_HMR_0947 [cytosol] → 8,9-EET [cytosol] + FAD [cytosol] + H2O [cytosol]

6833. (No24) (HMR_0947No24)
   1.71468e-05 prot_P20813 [peroxisome] + pmet_HMR_0947 [cytosol] → 8,9-EET [cytosol] + FAD [cytosol] + H2O [cytosol]

6834. (No25) (HMR_0947No25)
   0.00896057 prot_P24903 [peroxisome] + pmet_HMR_0947 [cytosol] → 8,9-EET [cytosol] + FAD [cytosol] + H2O [cytosol]

6835. (No26) (HMR_0947No26)
   0.00896057 prot_Q16696 [peroxisome] + pmet_HMR_0947 [cytosol] → 8,9-EET [cytosol] + FAD [cytosol] + H2O [cytosol]

6836. (No27) (HMR_0947No27)
   0.00896057 prot_P20853 [peroxisome] + pmet_HMR_0947 [cytosol] → 8,9-EET [cytosol] + FAD [cytosol] + H2O [cytosol]

6837. (No28) (HMR_0947No28)
   1.71468e-05 prot_P11509 [peroxisome] + pmet_HMR_0947 [cytosol] → 8,9-EET [cytosol] + FAD [cytosol] + H2O [cytosol]

6838. (No1) (HMR_0948No1)
   0.00896057 prot_Q9HB55 [peroxisome] + pmet_HMR_0948 [endoplasmic reticulum] → 8,9-EET [endoplasmic reticulum] + FAD [endoplasmic reticulum] + H2O [endoplasmic reticulum]

6839. (No2) (HMR_0948No2)
   0.00896057 prot_P10635 [peroxisome] + pmet_HMR_0948 [endoplasmic reticulum] → 8,9-EET [endoplasmic reticulum] + FAD [endoplasmic reticulum] + H2O [endoplasmic reticulum]

6840. (No3) (HMR_0948No3)
   0.00896057 prot_P20815 [peroxisome] + pmet_HMR_0948 [endoplasmic reticulum] → 8,9-EET [endoplasmic reticulum] + FAD [endoplasmic reticulum] + H2O [endoplasmic reticulum]

6841. (No4) (HMR_0948No4)
   0.00896057 prot_P33260 [peroxisome] + pmet_HMR_0948 [endoplasmic reticulum] → 8,9-EET [endoplasmic reticulum] + FAD [endoplasmic reticulum] + H2O [endoplasmic reticulum]

6842. (No5) (HMR_0948No5)
   1.71468e-05 prot_P05181 [peroxisome] + pmet_HMR_0948 [endoplasmic reticulum] → 8,9-EET [endoplasmic reticulum] + FAD [endoplasmic reticulum] + H2O [endoplasmic reticulum]

6843. (No6) (HMR_0948No6)
   0.00896057 prot_P51589 [peroxisome] + pmet_HMR_0948 [endoplasmic reticulum] → 8,9-EET [endoplasmic reticulum] + FAD [endoplasmic reticulum] + H2O [endoplasmic reticulum]

6844. (No7) (HMR_0948No7)
   3.53564e-06 prot_P11511 [peroxisome] + pmet_HMR_0948 [endoplasmic reticulum] → 8,9-EET [endoplasmic reticulum] + FAD [endoplasmic reticulum] + H2O [endoplasmic reticulum]

6845. (No8) (HMR_0948No8)
   0.00896057 prot_Q16678 [peroxisome] + pmet_HMR_0948 [endoplasmic reticulum] → 8,9-EET [endoplasmic reticulum] + FAD [endoplasmic reticulum] + H2O [endoplasmic reticulum]

6846. (No9) (HMR_0948No9)
   4.77563e-08 prot_P11712 [peroxisome] + pmet_HMR_0948 [endoplasmic reticulum] → 8,9-EET [endoplasmic reticulum] + FAD [endoplasmic reticulum] + H2O [endoplasmic reticulum]

6847. (No10) (HMR_0948No10)
   0.00896057 prot_P10632 [peroxisome] + pmet_HMR_0948 [endoplasmic reticulum] → 8,9-EET [endoplasmic reticulum] + FAD [endoplasmic reticulum] + H2O [endoplasmic reticulum]

6848. (No11) (HMR_0948No11)
   0.00896057 prot_P04798 [peroxisome] + pmet_HMR_0948 [endoplasmic reticulum] → 8,9-EET [endoplasmic reticulum] + FAD [endoplasmic reticulum] + H2O [endoplasmic reticulum]

6849. (No12) (HMR_0948No12)
   0.00896057 prot_P05177 [peroxisome] + pmet_HMR_0948 [endoplasmic reticulum] → 8,9-EET [endoplasmic reticulum] + FAD [endoplasmic reticulum] + H2O [endoplasmic reticulum]

6850. (No13) (HMR_0948No13)
   0.00896057 prot_P13584 [peroxisome] + pmet_HMR_0948 [endoplasmic reticulum] → 8,9-EET [endoplasmic reticulum] + FAD [endoplasmic reticulum] + H2O [endoplasmic reticulum]

6851. (No14) (HMR_0948No14)
   0.00896057 prot_Q7Z449 [peroxisome] + pmet_HMR_0948 [endoplasmic reticulum] → 8,9-EET [endoplasmic reticulum] + FAD [endoplasmic reticulum] + H2O [endoplasmic reticulum]

6852. (No15) (HMR_0948No15)
   1.71468e-05 prot_P08684 [peroxisome] + pmet_HMR_0948 [endoplasmic reticulum] → 8,9-EET [endoplasmic reticulum] + FAD [endoplasmic reticulum] + H2O [endoplasmic reticulum]

6853. (No16) (HMR_0948No16)
   0.00896057 prot_P24462 [peroxisome] + pmet_HMR_0948 [endoplasmic reticulum] → 8,9-EET [endoplasmic reticulum] + FAD [endoplasmic reticulum] + H2O [endoplasmic reticulum]

6854. (No17) (HMR_0948No17)
   1.71468e-05 prot_P33261 [peroxisome] + pmet_HMR_0948 [endoplasmic reticulum] → 8,9-EET [endoplasmic reticulum] + FAD [endoplasmic reticulum] + H2O [endoplasmic reticulum]

6855. (No18) (HMR_0948No18)
   0.00896057 prot_Q96SQ9 [peroxisome] + pmet_HMR_0948 [endoplasmic reticulum] → 8,9-EET [endoplasmic reticulum] + FAD [endoplasmic reticulum] + H2O [endoplasmic reticulum]

6856. (No19) (HMR_0948No19)
   1.71468e-05 prot_Q9HBI6 [peroxisome] + pmet_HMR_0948 [endoplasmic reticulum] → 8,9-EET [endoplasmic reticulum] + FAD [endoplasmic reticulum] + H2O [endoplasmic reticulum]

6857. (No20) (HMR_0948No20)
   0.00896057 prot_Q86W10 [peroxisome] + pmet_HMR_0948 [endoplasmic reticulum] → 8,9-EET [endoplasmic reticulum] + FAD [endoplasmic reticulum] + H2O [endoplasmic reticulum]

6858. (No21) (HMR_0948No21)
   0.00896057 prot_Q9HCS2 [peroxisome] + pmet_HMR_0948 [endoplasmic reticulum] → 8,9-EET [endoplasmic reticulum] + FAD [endoplasmic reticulum] + H2O [endoplasmic reticulum]

6859. (No22) (HMR_0948No22)
   0.00896057 prot_Q8N118 [peroxisome] + pmet_HMR_0948 [endoplasmic reticulum] → 8,9-EET [endoplasmic reticulum] + FAD [endoplasmic reticulum] + H2O [endoplasmic reticulum]

6860. (No23) (HMR_0948No23)
   0.00896057 prot_P98187 [peroxisome] + pmet_HMR_0948 [endoplasmic reticulum] → 8,9-EET [endoplasmic reticulum] + FAD [endoplasmic reticulum] + H2O [endoplasmic reticulum]

6861. (No24) (HMR_0948No24)
   1.71468e-05 prot_P20813 [peroxisome] + pmet_HMR_0948 [endoplasmic reticulum] → 8,9-EET [endoplasmic reticulum] + FAD [endoplasmic reticulum] + H2O [endoplasmic reticulum]

6862. (No25) (HMR_0948No25)
   0.00896057 prot_P24903 [peroxisome] + pmet_HMR_0948 [endoplasmic reticulum] → 8,9-EET [endoplasmic reticulum] + FAD [endoplasmic reticulum] + H2O [endoplasmic reticulum]

6863. (No26) (HMR_0948No26)
   0.00896057 prot_Q16696 [peroxisome] + pmet_HMR_0948 [endoplasmic reticulum] → 8,9-EET [endoplasmic reticulum] + FAD [endoplasmic reticulum] + H2O [endoplasmic reticulum]

6864. (No27) (HMR_0948No27)
   0.00896057 prot_P20853 [peroxisome] + pmet_HMR_0948 [endoplasmic reticulum] → 8,9-EET [endoplasmic reticulum] + FAD [endoplasmic reticulum] + H2O [endoplasmic reticulum]

6865. (No28) (HMR_0948No28)
   1.71468e-05 prot_P11509 [peroxisome] + pmet_HMR_0948 [endoplasmic reticulum] → 8,9-EET [endoplasmic reticulum] + FAD [endoplasmic reticulum] + H2O [endoplasmic reticulum]

6866. (No1) (HMR_0949No1)
   0.00015015 prot_P34913 [peroxisome] + pmet_HMR_0949 [cytosol] → 8,9-DHET [cytosol]

6867. (No2) (HMR_0949No2)
   0.000326103 prot_P07099 [peroxisome] + pmet_HMR_0949 [cytosol] → 8,9-DHET [cytosol]

6868. (No1) (HMR_0950No1)
   2.17865e-05 prot_Q9HB55 [peroxisome] + pmet_HMR_0950 [cytosol] → 11,12-EET [cytosol] + H2O [cytosol] + NADP+ [cytosol]

6869. (No2) (HMR_0950No2)
   2.17865e-05 prot_P10635 [peroxisome] + pmet_HMR_0950 [cytosol] → 11,12-EET [cytosol] + H2O [cytosol] + NADP+ [cytosol]

6870. (No3) (HMR_0950No3)
   2.17865e-05 prot_P20815 [peroxisome] + pmet_HMR_0950 [cytosol] → 11,12-EET [cytosol] + H2O [cytosol] + NADP+ [cytosol]

6871. (No4) (HMR_0950No4)
   2.17865e-05 prot_P33260 [peroxisome] + pmet_HMR_0950 [cytosol] → 11,12-EET [cytosol] + H2O [cytosol] + NADP+ [cytosol]

6872. (No5) (HMR_0950No5)
   1.17702e-05 prot_P05181 [peroxisome] + pmet_HMR_0950 [cytosol] → 11,12-EET [cytosol] + H2O [cytosol] + NADP+ [cytosol]

6873. (No6) (HMR_0950No6)
   2.17865e-05 prot_P51589 [peroxisome] + pmet_HMR_0950 [cytosol] → 11,12-EET [cytosol] + H2O [cytosol] + NADP+ [cytosol]

6874. (No7) (HMR_0950No7)
   3.53564e-06 prot_P11511 [peroxisome] + pmet_HMR_0950 [cytosol] → 11,12-EET [cytosol] + H2O [cytosol] + NADP+ [cytosol]

6875. (No8) (HMR_0950No8)
   2.17865e-05 prot_Q16678 [peroxisome] + pmet_HMR_0950 [cytosol] → 11,12-EET [cytosol] + H2O [cytosol] + NADP+ [cytosol]

6876. (No9) (HMR_0950No9)
   4.77563e-08 prot_P11712 [peroxisome] + pmet_HMR_0950 [cytosol] → 11,12-EET [cytosol] + H2O [cytosol] + NADP+ [cytosol]

6877. (No10) (HMR_0950No10)
   2.17865e-05 prot_P10632 [peroxisome] + pmet_HMR_0950 [cytosol] → 11,12-EET [cytosol] + H2O [cytosol] + NADP+ [cytosol]

6878. (No11) (HMR_0950No11)
   2.17865e-05 prot_P04798 [peroxisome] + pmet_HMR_0950 [cytosol] → 11,12-EET [cytosol] + H2O [cytosol] + NADP+ [cytosol]

6879. (No12) (HMR_0950No12)
   2.17865e-05 prot_P05177 [peroxisome] + pmet_HMR_0950 [cytosol] → 11,12-EET [cytosol] + H2O [cytosol] + NADP+ [cytosol]

6880. (No13) (HMR_0950No13)
   2.17865e-05 prot_P13584 [peroxisome] + pmet_HMR_0950 [cytosol] → 11,12-EET [cytosol] + H2O [cytosol] + NADP+ [cytosol]

6881. (No14) (HMR_0950No14)
   2.17865e-05 prot_Q7Z449 [peroxisome] + pmet_HMR_0950 [cytosol] → 11,12-EET [cytosol] + H2O [cytosol] + NADP+ [cytosol]

6882. (No15) (HMR_0950No15)
   1.17702e-05 prot_P08684 [peroxisome] + pmet_HMR_0950 [cytosol] → 11,12-EET [cytosol] + H2O [cytosol] + NADP+ [cytosol]

6883. (No16) (HMR_0950No16)
   2.17865e-05 prot_P24462 [peroxisome] + pmet_HMR_0950 [cytosol] → 11,12-EET [cytosol] + H2O [cytosol] + NADP+ [cytosol]

6884. (No17) (HMR_0950No17)
   1.17702e-05 prot_P33261 [peroxisome] + pmet_HMR_0950 [cytosol] → 11,12-EET [cytosol] + H2O [cytosol] + NADP+ [cytosol]

6885. (No18) (HMR_0950No18)
   2.17865e-05 prot_Q96SQ9 [peroxisome] + pmet_HMR_0950 [cytosol] → 11,12-EET [cytosol] + H2O [cytosol] + NADP+ [cytosol]

6886. (No19) (HMR_0950No19)
   1.17702e-05 prot_Q9HBI6 [peroxisome] + pmet_HMR_0950 [cytosol] → 11,12-EET [cytosol] + H2O [cytosol] + NADP+ [cytosol]

6887. (No20) (HMR_0950No20)
   2.17865e-05 prot_Q86W10 [peroxisome] + pmet_HMR_0950 [cytosol] → 11,12-EET [cytosol] + H2O [cytosol] + NADP+ [cytosol]

6888. (No21) (HMR_0950No21)
   2.17865e-05 prot_Q9HCS2 [peroxisome] + pmet_HMR_0950 [cytosol] → 11,12-EET [cytosol] + H2O [cytosol] + NADP+ [cytosol]

6889. (No22) (HMR_0950No22)
   2.17865e-05 prot_Q8N118 [peroxisome] + pmet_HMR_0950 [cytosol] → 11,12-EET [cytosol] + H2O [cytosol] + NADP+ [cytosol]

6890. (No23) (HMR_0950No23)
   2.17865e-05 prot_P98187 [peroxisome] + pmet_HMR_0950 [cytosol] → 11,12-EET [cytosol] + H2O [cytosol] + NADP+ [cytosol]

6891. (No24) (HMR_0950No24)
   1.17702e-05 prot_P20813 [peroxisome] + pmet_HMR_0950 [cytosol] → 11,12-EET [cytosol] + H2O [cytosol] + NADP+ [cytosol]

6892. (No25) (HMR_0950No25)
   2.17865e-05 prot_P24903 [peroxisome] + pmet_HMR_0950 [cytosol] → 11,12-EET [cytosol] + H2O [cytosol] + NADP+ [cytosol]

6893. (No26) (HMR_0950No26)
   2.17865e-05 prot_Q16696 [peroxisome] + pmet_HMR_0950 [cytosol] → 11,12-EET [cytosol] + H2O [cytosol] + NADP+ [cytosol]

6894. (No27) (HMR_0950No27)
   2.17865e-05 prot_P20853 [peroxisome] + pmet_HMR_0950 [cytosol] → 11,12-EET [cytosol] + H2O [cytosol] + NADP+ [cytosol]

6895. (No28) (HMR_0950No28)
   1.17702e-05 prot_P11509 [peroxisome] + pmet_HMR_0950 [cytosol] → 11,12-EET [cytosol] + H2O [cytosol] + NADP+ [cytosol]

6896. (No1) (HMR_0951No1)
   0.00896057 prot_Q9HB55 [peroxisome] + pmet_HMR_0951 [cytosol] → 11,12-EET [cytosol] + FAD [cytosol] + H2O [cytosol]

6897. (No2) (HMR_0951No2)
   0.00896057 prot_P10635 [peroxisome] + pmet_HMR_0951 [cytosol] → 11,12-EET [cytosol] + FAD [cytosol] + H2O [cytosol]

6898. (No3) (HMR_0951No3)
   0.00896057 prot_P20815 [peroxisome] + pmet_HMR_0951 [cytosol] → 11,12-EET [cytosol] + FAD [cytosol] + H2O [cytosol]

6899. (No4) (HMR_0951No4)
   0.00896057 prot_P33260 [peroxisome] + pmet_HMR_0951 [cytosol] → 11,12-EET [cytosol] + FAD [cytosol] + H2O [cytosol]

6900. (No5) (HMR_0951No5)
   1.71468e-05 prot_P05181 [peroxisome] + pmet_HMR_0951 [cytosol] → 11,12-EET [cytosol] + FAD [cytosol] + H2O [cytosol]

6901. (No6) (HMR_0951No6)
   0.00896057 prot_P51589 [peroxisome] + pmet_HMR_0951 [cytosol] → 11,12-EET [cytosol] + FAD [cytosol] + H2O [cytosol]

6902. (No7) (HMR_0951No7)
   3.53564e-06 prot_P11511 [peroxisome] + pmet_HMR_0951 [cytosol] → 11,12-EET [cytosol] + FAD [cytosol] + H2O [cytosol]

6903. (No8) (HMR_0951No8)
   0.00896057 prot_Q16678 [peroxisome] + pmet_HMR_0951 [cytosol] → 11,12-EET [cytosol] + FAD [cytosol] + H2O [cytosol]

6904. (No9) (HMR_0951No9)
   4.77563e-08 prot_P11712 [peroxisome] + pmet_HMR_0951 [cytosol] → 11,12-EET [cytosol] + FAD [cytosol] + H2O [cytosol]

6905. (No10) (HMR_0951No10)
   0.00896057 prot_P10632 [peroxisome] + pmet_HMR_0951 [cytosol] → 11,12-EET [cytosol] + FAD [cytosol] + H2O [cytosol]

6906. (No11) (HMR_0951No11)
   0.00896057 prot_P04798 [peroxisome] + pmet_HMR_0951 [cytosol] → 11,12-EET [cytosol] + FAD [cytosol] + H2O [cytosol]

6907. (No12) (HMR_0951No12)
   0.00896057 prot_P05177 [peroxisome] + pmet_HMR_0951 [cytosol] → 11,12-EET [cytosol] + FAD [cytosol] + H2O [cytosol]

6908. (No13) (HMR_0951No13)
   0.00896057 prot_P13584 [peroxisome] + pmet_HMR_0951 [cytosol] → 11,12-EET [cytosol] + FAD [cytosol] + H2O [cytosol]

6909. (No14) (HMR_0951No14)
   0.00896057 prot_Q7Z449 [peroxisome] + pmet_HMR_0951 [cytosol] → 11,12-EET [cytosol] + FAD [cytosol] + H2O [cytosol]

6910. (No15) (HMR_0951No15)
   1.71468e-05 prot_P08684 [peroxisome] + pmet_HMR_0951 [cytosol] → 11,12-EET [cytosol] + FAD [cytosol] + H2O [cytosol]

6911. (No16) (HMR_0951No16)
   0.00896057 prot_P24462 [peroxisome] + pmet_HMR_0951 [cytosol] → 11,12-EET [cytosol] + FAD [cytosol] + H2O [cytosol]

6912. (No17) (HMR_0951No17)
   1.71468e-05 prot_P33261 [peroxisome] + pmet_HMR_0951 [cytosol] → 11,12-EET [cytosol] + FAD [cytosol] + H2O [cytosol]

6913. (No18) (HMR_0951No18)
   0.00896057 prot_Q96SQ9 [peroxisome] + pmet_HMR_0951 [cytosol] → 11,12-EET [cytosol] + FAD [cytosol] + H2O [cytosol]

6914. (No19) (HMR_0951No19)
   1.71468e-05 prot_Q9HBI6 [peroxisome] + pmet_HMR_0951 [cytosol] → 11,12-EET [cytosol] + FAD [cytosol] + H2O [cytosol]

6915. (No20) (HMR_0951No20)
   0.00896057 prot_Q86W10 [peroxisome] + pmet_HMR_0951 [cytosol] → 11,12-EET [cytosol] + FAD [cytosol] + H2O [cytosol]

6916. (No21) (HMR_0951No21)
   0.00896057 prot_Q9HCS2 [peroxisome] + pmet_HMR_0951 [cytosol] → 11,12-EET [cytosol] + FAD [cytosol] + H2O [cytosol]

6917. (No22) (HMR_0951No22)
   0.00896057 prot_Q8N118 [peroxisome] + pmet_HMR_0951 [cytosol] → 11,12-EET [cytosol] + FAD [cytosol] + H2O [cytosol]

6918. (No23) (HMR_0951No23)
   0.00896057 prot_P98187 [peroxisome] + pmet_HMR_0951 [cytosol] → 11,12-EET [cytosol] + FAD [cytosol] + H2O [cytosol]

6919. (No24) (HMR_0951No24)
   1.71468e-05 prot_P20813 [peroxisome] + pmet_HMR_0951 [cytosol] → 11,12-EET [cytosol] + FAD [cytosol] + H2O [cytosol]

6920. (No25) (HMR_0951No25)
   0.00896057 prot_P24903 [peroxisome] + pmet_HMR_0951 [cytosol] → 11,12-EET [cytosol] + FAD [cytosol] + H2O [cytosol]

6921. (No26) (HMR_0951No26)
   0.00896057 prot_Q16696 [peroxisome] + pmet_HMR_0951 [cytosol] → 11,12-EET [cytosol] + FAD [cytosol] + H2O [cytosol]

6922. (No27) (HMR_0951No27)
   0.00896057 prot_P20853 [peroxisome] + pmet_HMR_0951 [cytosol] → 11,12-EET [cytosol] + FAD [cytosol] + H2O [cytosol]

6923. (No28) (HMR_0951No28)
   1.71468e-05 prot_P11509 [peroxisome] + pmet_HMR_0951 [cytosol] → 11,12-EET [cytosol] + FAD [cytosol] + H2O [cytosol]

6924. (No1) (HMR_0953No1)
   0.00015015 prot_P34913 [peroxisome] + pmet_HMR_0953 [cytosol] → 11,12-DHET [cytosol]

6925. (No2) (HMR_0953No2)
   0.000326103 prot_P07099 [peroxisome] + pmet_HMR_0953 [cytosol] → 11,12-DHET [cytosol]

6926. (No1) (HMR_0954No1)
   2.17865e-05 prot_Q9HB55 [peroxisome] + pmet_HMR_0954 [cytosol] → 14,15-EET [cytosol] + H2O [cytosol] + NADP+ [cytosol]

6927. (No2) (HMR_0954No2)
   2.17865e-05 prot_P10635 [peroxisome] + pmet_HMR_0954 [cytosol] → 14,15-EET [cytosol] + H2O [cytosol] + NADP+ [cytosol]

6928. (No3) (HMR_0954No3)
   2.17865e-05 prot_P20815 [peroxisome] + pmet_HMR_0954 [cytosol] → 14,15-EET [cytosol] + H2O [cytosol] + NADP+ [cytosol]

6929. (No4) (HMR_0954No4)
   2.17865e-05 prot_P33260 [peroxisome] + pmet_HMR_0954 [cytosol] → 14,15-EET [cytosol] + H2O [cytosol] + NADP+ [cytosol]

6930. (No5) (HMR_0954No5)
   1.17702e-05 prot_P05181 [peroxisome] + pmet_HMR_0954 [cytosol] → 14,15-EET [cytosol] + H2O [cytosol] + NADP+ [cytosol]

6931. (No6) (HMR_0954No6)
   2.17865e-05 prot_P51589 [peroxisome] + pmet_HMR_0954 [cytosol] → 14,15-EET [cytosol] + H2O [cytosol] + NADP+ [cytosol]

6932. (No7) (HMR_0954No7)
   3.53564e-06 prot_P11511 [peroxisome] + pmet_HMR_0954 [cytosol] → 14,15-EET [cytosol] + H2O [cytosol] + NADP+ [cytosol]

6933. (No8) (HMR_0954No8)
   2.17865e-05 prot_Q16678 [peroxisome] + pmet_HMR_0954 [cytosol] → 14,15-EET [cytosol] + H2O [cytosol] + NADP+ [cytosol]

6934. (No9) (HMR_0954No9)
   4.77563e-08 prot_P11712 [peroxisome] + pmet_HMR_0954 [cytosol] → 14,15-EET [cytosol] + H2O [cytosol] + NADP+ [cytosol]

6935. (No10) (HMR_0954No10)
   2.17865e-05 prot_P10632 [peroxisome] + pmet_HMR_0954 [cytosol] → 14,15-EET [cytosol] + H2O [cytosol] + NADP+ [cytosol]

6936. (No11) (HMR_0954No11)
   2.17865e-05 prot_P04798 [peroxisome] + pmet_HMR_0954 [cytosol] → 14,15-EET [cytosol] + H2O [cytosol] + NADP+ [cytosol]

6937. (No12) (HMR_0954No12)
   2.17865e-05 prot_P05177 [peroxisome] + pmet_HMR_0954 [cytosol] → 14,15-EET [cytosol] + H2O [cytosol] + NADP+ [cytosol]

6938. (No13) (HMR_0954No13)
   2.17865e-05 prot_P13584 [peroxisome] + pmet_HMR_0954 [cytosol] → 14,15-EET [cytosol] + H2O [cytosol] + NADP+ [cytosol]

6939. (No14) (HMR_0954No14)
   2.17865e-05 prot_Q7Z449 [peroxisome] + pmet_HMR_0954 [cytosol] → 14,15-EET [cytosol] + H2O [cytosol] + NADP+ [cytosol]

6940. (No15) (HMR_0954No15)
   1.17702e-05 prot_P08684 [peroxisome] + pmet_HMR_0954 [cytosol] → 14,15-EET [cytosol] + H2O [cytosol] + NADP+ [cytosol]

6941. (No16) (HMR_0954No16)
   2.17865e-05 prot_P24462 [peroxisome] + pmet_HMR_0954 [cytosol] → 14,15-EET [cytosol] + H2O [cytosol] + NADP+ [cytosol]

6942. (No17) (HMR_0954No17)
   1.17702e-05 prot_P33261 [peroxisome] + pmet_HMR_0954 [cytosol] → 14,15-EET [cytosol] + H2O [cytosol] + NADP+ [cytosol]

6943. (No18) (HMR_0954No18)
   2.17865e-05 prot_Q96SQ9 [peroxisome] + pmet_HMR_0954 [cytosol] → 14,15-EET [cytosol] + H2O [cytosol] + NADP+ [cytosol]

6944. (No19) (HMR_0954No19)
   1.17702e-05 prot_Q9HBI6 [peroxisome] + pmet_HMR_0954 [cytosol] → 14,15-EET [cytosol] + H2O [cytosol] + NADP+ [cytosol]

6945. (No20) (HMR_0954No20)
   2.17865e-05 prot_Q86W10 [peroxisome] + pmet_HMR_0954 [cytosol] → 14,15-EET [cytosol] + H2O [cytosol] + NADP+ [cytosol]

6946. (No21) (HMR_0954No21)
   2.17865e-05 prot_Q9HCS2 [peroxisome] + pmet_HMR_0954 [cytosol] → 14,15-EET [cytosol] + H2O [cytosol] + NADP+ [cytosol]

6947. (No22) (HMR_0954No22)
   2.17865e-05 prot_Q8N118 [peroxisome] + pmet_HMR_0954 [cytosol] → 14,15-EET [cytosol] + H2O [cytosol] + NADP+ [cytosol]

6948. (No23) (HMR_0954No23)
   2.17865e-05 prot_P98187 [peroxisome] + pmet_HMR_0954 [cytosol] → 14,15-EET [cytosol] + H2O [cytosol] + NADP+ [cytosol]

6949. (No24) (HMR_0954No24)
   1.17702e-05 prot_P20813 [peroxisome] + pmet_HMR_0954 [cytosol] → 14,15-EET [cytosol] + H2O [cytosol] + NADP+ [cytosol]

6950. (No25) (HMR_0954No25)
   2.17865e-05 prot_P24903 [peroxisome] + pmet_HMR_0954 [cytosol] → 14,15-EET [cytosol] + H2O [cytosol] + NADP+ [cytosol]

6951. (No26) (HMR_0954No26)
   2.17865e-05 prot_Q16696 [peroxisome] + pmet_HMR_0954 [cytosol] → 14,15-EET [cytosol] + H2O [cytosol] + NADP+ [cytosol]

6952. (No27) (HMR_0954No27)
   2.17865e-05 prot_P20853 [peroxisome] + pmet_HMR_0954 [cytosol] → 14,15-EET [cytosol] + H2O [cytosol] + NADP+ [cytosol]

6953. (No28) (HMR_0954No28)
   1.17702e-05 prot_P11509 [peroxisome] + pmet_HMR_0954 [cytosol] → 14,15-EET [cytosol] + H2O [cytosol] + NADP+ [cytosol]

6954. (No1) (HMR_0955No1)
   0.00896057 prot_Q9HB55 [peroxisome] + pmet_HMR_0955 [cytosol] → 14,15-EET [cytosol] + FAD [cytosol] + H2O [cytosol]

6955. (No2) (HMR_0955No2)
   0.00896057 prot_P10635 [peroxisome] + pmet_HMR_0955 [cytosol] → 14,15-EET [cytosol] + FAD [cytosol] + H2O [cytosol]

6956. (No3) (HMR_0955No3)
   0.00896057 prot_P20815 [peroxisome] + pmet_HMR_0955 [cytosol] → 14,15-EET [cytosol] + FAD [cytosol] + H2O [cytosol]

6957. (No4) (HMR_0955No4)
   0.00896057 prot_P33260 [peroxisome] + pmet_HMR_0955 [cytosol] → 14,15-EET [cytosol] + FAD [cytosol] + H2O [cytosol]

6958. (No5) (HMR_0955No5)
   1.71468e-05 prot_P05181 [peroxisome] + pmet_HMR_0955 [cytosol] → 14,15-EET [cytosol] + FAD [cytosol] + H2O [cytosol]

6959. (No6) (HMR_0955No6)
   0.00896057 prot_P51589 [peroxisome] + pmet_HMR_0955 [cytosol] → 14,15-EET [cytosol] + FAD [cytosol] + H2O [cytosol]

6960. (No7) (HMR_0955No7)
   3.53564e-06 prot_P11511 [peroxisome] + pmet_HMR_0955 [cytosol] → 14,15-EET [cytosol] + FAD [cytosol] + H2O [cytosol]

6961. (No8) (HMR_0955No8)
   0.00896057 prot_Q16678 [peroxisome] + pmet_HMR_0955 [cytosol] → 14,15-EET [cytosol] + FAD [cytosol] + H2O [cytosol]

6962. (No9) (HMR_0955No9)
   4.77563e-08 prot_P11712 [peroxisome] + pmet_HMR_0955 [cytosol] → 14,15-EET [cytosol] + FAD [cytosol] + H2O [cytosol]

6963. (No10) (HMR_0955No10)
   0.00896057 prot_P10632 [peroxisome] + pmet_HMR_0955 [cytosol] → 14,15-EET [cytosol] + FAD [cytosol] + H2O [cytosol]

6964. (No11) (HMR_0955No11)
   0.00896057 prot_P04798 [peroxisome] + pmet_HMR_0955 [cytosol] → 14,15-EET [cytosol] + FAD [cytosol] + H2O [cytosol]

6965. (No12) (HMR_0955No12)
   0.00896057 prot_P05177 [peroxisome] + pmet_HMR_0955 [cytosol] → 14,15-EET [cytosol] + FAD [cytosol] + H2O [cytosol]

6966. (No13) (HMR_0955No13)
   0.00896057 prot_P13584 [peroxisome] + pmet_HMR_0955 [cytosol] → 14,15-EET [cytosol] + FAD [cytosol] + H2O [cytosol]

6967. (No14) (HMR_0955No14)
   0.00896057 prot_Q7Z449 [peroxisome] + pmet_HMR_0955 [cytosol] → 14,15-EET [cytosol] + FAD [cytosol] + H2O [cytosol]

6968. (No15) (HMR_0955No15)
   1.71468e-05 prot_P08684 [peroxisome] + pmet_HMR_0955 [cytosol] → 14,15-EET [cytosol] + FAD [cytosol] + H2O [cytosol]

6969. (No16) (HMR_0955No16)
   0.00896057 prot_P24462 [peroxisome] + pmet_HMR_0955 [cytosol] → 14,15-EET [cytosol] + FAD [cytosol] + H2O [cytosol]

6970. (No17) (HMR_0955No17)
   1.71468e-05 prot_P33261 [peroxisome] + pmet_HMR_0955 [cytosol] → 14,15-EET [cytosol] + FAD [cytosol] + H2O [cytosol]

6971. (No18) (HMR_0955No18)
   0.00896057 prot_Q96SQ9 [peroxisome] + pmet_HMR_0955 [cytosol] → 14,15-EET [cytosol] + FAD [cytosol] + H2O [cytosol]

6972. (No19) (HMR_0955No19)
   1.71468e-05 prot_Q9HBI6 [peroxisome] + pmet_HMR_0955 [cytosol] → 14,15-EET [cytosol] + FAD [cytosol] + H2O [cytosol]

6973. (No20) (HMR_0955No20)
   0.00896057 prot_Q86W10 [peroxisome] + pmet_HMR_0955 [cytosol] → 14,15-EET [cytosol] + FAD [cytosol] + H2O [cytosol]

6974. (No21) (HMR_0955No21)
   0.00896057 prot_Q9HCS2 [peroxisome] + pmet_HMR_0955 [cytosol] → 14,15-EET [cytosol] + FAD [cytosol] + H2O [cytosol]

6975. (No22) (HMR_0955No22)
   0.00896057 prot_Q8N118 [peroxisome] + pmet_HMR_0955 [cytosol] → 14,15-EET [cytosol] + FAD [cytosol] + H2O [cytosol]

6976. (No23) (HMR_0955No23)
   0.00896057 prot_P98187 [peroxisome] + pmet_HMR_0955 [cytosol] → 14,15-EET [cytosol] + FAD [cytosol] + H2O [cytosol]

6977. (No24) (HMR_0955No24)
   1.71468e-05 prot_P20813 [peroxisome] + pmet_HMR_0955 [cytosol] → 14,15-EET [cytosol] + FAD [cytosol] + H2O [cytosol]

6978. (No25) (HMR_0955No25)
   0.00896057 prot_P24903 [peroxisome] + pmet_HMR_0955 [cytosol] → 14,15-EET [cytosol] + FAD [cytosol] + H2O [cytosol]

6979. (No26) (HMR_0955No26)
   0.00896057 prot_Q16696 [peroxisome] + pmet_HMR_0955 [cytosol] → 14,15-EET [cytosol] + FAD [cytosol] + H2O [cytosol]

6980. (No27) (HMR_0955No27)
   0.00896057 prot_P20853 [peroxisome] + pmet_HMR_0955 [cytosol] → 14,15-EET [cytosol] + FAD [cytosol] + H2O [cytosol]

6981. (No28) (HMR_0955No28)
   1.71468e-05 prot_P11509 [peroxisome] + pmet_HMR_0955 [cytosol] → 14,15-EET [cytosol] + FAD [cytosol] + H2O [cytosol]

6982. (No1) (HMR_0956No1)
   0.00896057 prot_Q9HB55 [peroxisome] + pmet_HMR_0956 [endoplasmic reticulum] → 14,15-EET [endoplasmic reticulum] + FAD [endoplasmic reticulum] + H2O [endoplasmic reticulum]

6983. (No2) (HMR_0956No2)
   0.00896057 prot_P10635 [peroxisome] + pmet_HMR_0956 [endoplasmic reticulum] → 14,15-EET [endoplasmic reticulum] + FAD [endoplasmic reticulum] + H2O [endoplasmic reticulum]

6984. (No3) (HMR_0956No3)
   0.00896057 prot_P20815 [peroxisome] + pmet_HMR_0956 [endoplasmic reticulum] → 14,15-EET [endoplasmic reticulum] + FAD [endoplasmic reticulum] + H2O [endoplasmic reticulum]

6985. (No4) (HMR_0956No4)
   0.00896057 prot_P33260 [peroxisome] + pmet_HMR_0956 [endoplasmic reticulum] → 14,15-EET [endoplasmic reticulum] + FAD [endoplasmic reticulum] + H2O [endoplasmic reticulum]

6986. (No5) (HMR_0956No5)
   1.71468e-05 prot_P05181 [peroxisome] + pmet_HMR_0956 [endoplasmic reticulum] → 14,15-EET [endoplasmic reticulum] + FAD [endoplasmic reticulum] + H2O [endoplasmic reticulum]

6987. (No6) (HMR_0956No6)
   0.00896057 prot_P51589 [peroxisome] + pmet_HMR_0956 [endoplasmic reticulum] → 14,15-EET [endoplasmic reticulum] + FAD [endoplasmic reticulum] + H2O [endoplasmic reticulum]

6988. (No7) (HMR_0956No7)
   3.53564e-06 prot_P11511 [peroxisome] + pmet_HMR_0956 [endoplasmic reticulum] → 14,15-EET [endoplasmic reticulum] + FAD [endoplasmic reticulum] + H2O [endoplasmic reticulum]

6989. (No8) (HMR_0956No8)
   0.00896057 prot_Q16678 [peroxisome] + pmet_HMR_0956 [endoplasmic reticulum] → 14,15-EET [endoplasmic reticulum] + FAD [endoplasmic reticulum] + H2O [endoplasmic reticulum]

6990. (No9) (HMR_0956No9)
   4.77563e-08 prot_P11712 [peroxisome] + pmet_HMR_0956 [endoplasmic reticulum] → 14,15-EET [endoplasmic reticulum] + FAD [endoplasmic reticulum] + H2O [endoplasmic reticulum]

6991. (No10) (HMR_0956No10)
   0.00896057 prot_P10632 [peroxisome] + pmet_HMR_0956 [endoplasmic reticulum] → 14,15-EET [endoplasmic reticulum] + FAD [endoplasmic reticulum] + H2O [endoplasmic reticulum]

6992. (No11) (HMR_0956No11)
   0.00896057 prot_P04798 [peroxisome] + pmet_HMR_0956 [endoplasmic reticulum] → 14,15-EET [endoplasmic reticulum] + FAD [endoplasmic reticulum] + H2O [endoplasmic reticulum]

6993. (No12) (HMR_0956No12)
   0.00896057 prot_P05177 [peroxisome] + pmet_HMR_0956 [endoplasmic reticulum] → 14,15-EET [endoplasmic reticulum] + FAD [endoplasmic reticulum] + H2O [endoplasmic reticulum]

6994. (No13) (HMR_0956No13)
   0.00896057 prot_P13584 [peroxisome] + pmet_HMR_0956 [endoplasmic reticulum] → 14,15-EET [endoplasmic reticulum] + FAD [endoplasmic reticulum] + H2O [endoplasmic reticulum]

6995. (No14) (HMR_0956No14)
   0.00896057 prot_Q7Z449 [peroxisome] + pmet_HMR_0956 [endoplasmic reticulum] → 14,15-EET [endoplasmic reticulum] + FAD [endoplasmic reticulum] + H2O [endoplasmic reticulum]

6996. (No15) (HMR_0956No15)
   1.71468e-05 prot_P08684 [peroxisome] + pmet_HMR_0956 [endoplasmic reticulum] → 14,15-EET [endoplasmic reticulum] + FAD [endoplasmic reticulum] + H2O [endoplasmic reticulum]

6997. (No16) (HMR_0956No16)
   0.00896057 prot_P24462 [peroxisome] + pmet_HMR_0956 [endoplasmic reticulum] → 14,15-EET [endoplasmic reticulum] + FAD [endoplasmic reticulum] + H2O [endoplasmic reticulum]

6998. (No17) (HMR_0956No17)
   1.71468e-05 prot_P33261 [peroxisome] + pmet_HMR_0956 [endoplasmic reticulum] → 14,15-EET [endoplasmic reticulum] + FAD [endoplasmic reticulum] + H2O [endoplasmic reticulum]

6999. (No18) (HMR_0956No18)
   0.00896057 prot_Q96SQ9 [peroxisome] + pmet_HMR_0956 [endoplasmic reticulum] → 14,15-EET [endoplasmic reticulum] + FAD [endoplasmic reticulum] + H2O [endoplasmic reticulum]

7000. (No19) (HMR_0956No19)
   1.71468e-05 prot_Q9HBI6 [peroxisome] + pmet_HMR_0956 [endoplasmic reticulum] → 14,15-EET [endoplasmic reticulum] + FAD [endoplasmic reticulum] + H2O [endoplasmic reticulum]

7001. (No20) (HMR_0956No20)
   0.00896057 prot_Q86W10 [peroxisome] + pmet_HMR_0956 [endoplasmic reticulum] → 14,15-EET [endoplasmic reticulum] + FAD [endoplasmic reticulum] + H2O [endoplasmic reticulum]

7002. (No21) (HMR_0956No21)
   0.00896057 prot_Q9HCS2 [peroxisome] + pmet_HMR_0956 [endoplasmic reticulum] → 14,15-EET [endoplasmic reticulum] + FAD [endoplasmic reticulum] + H2O [endoplasmic reticulum]

7003. (No22) (HMR_0956No22)
   0.00896057 prot_Q8N118 [peroxisome] + pmet_HMR_0956 [endoplasmic reticulum] → 14,15-EET [endoplasmic reticulum] + FAD [endoplasmic reticulum] + H2O [endoplasmic reticulum]

7004. (No23) (HMR_0956No23)
   0.00896057 prot_P98187 [peroxisome] + pmet_HMR_0956 [endoplasmic reticulum] → 14,15-EET [endoplasmic reticulum] + FAD [endoplasmic reticulum] + H2O [endoplasmic reticulum]

7005. (No24) (HMR_0956No24)
   1.71468e-05 prot_P20813 [peroxisome] + pmet_HMR_0956 [endoplasmic reticulum] → 14,15-EET [endoplasmic reticulum] + FAD [endoplasmic reticulum] + H2O [endoplasmic reticulum]

7006. (No25) (HMR_0956No25)
   0.00896057 prot_P24903 [peroxisome] + pmet_HMR_0956 [endoplasmic reticulum] → 14,15-EET [endoplasmic reticulum] + FAD [endoplasmic reticulum] + H2O [endoplasmic reticulum]

7007. (No26) (HMR_0956No26)
   0.00896057 prot_Q16696 [peroxisome] + pmet_HMR_0956 [endoplasmic reticulum] → 14,15-EET [endoplasmic reticulum] + FAD [endoplasmic reticulum] + H2O [endoplasmic reticulum]

7008. (No27) (HMR_0956No27)
   0.00896057 prot_P20853 [peroxisome] + pmet_HMR_0956 [endoplasmic reticulum] → 14,15-EET [endoplasmic reticulum] + FAD [endoplasmic reticulum] + H2O [endoplasmic reticulum]

7009. (No28) (HMR_0956No28)
   1.71468e-05 prot_P11509 [peroxisome] + pmet_HMR_0956 [endoplasmic reticulum] → 14,15-EET [endoplasmic reticulum] + FAD [endoplasmic reticulum] + H2O [endoplasmic reticulum]

7010. (No1) (HMR_0957No1)
   0.00015015 prot_P34913 [peroxisome] + pmet_HMR_0957 [cytosol] → 14,15-DHET [cytosol]

7011. (No2) (HMR_0957No2)
   0.000326103 prot_P07099 [peroxisome] + pmet_HMR_0957 [cytosol] → 14,15-DHET [cytosol]

7012. (No1) (HMR_0960No1)
   1.36066e-06 prot_Q96SL4 [peroxisome] + pmet_HMR_0960 [cytosol] → 5(S)-HETE [cytosol] + GSSG [cytosol] + H2O [cytosol]

7013. (No1) (HMR_0961No1)
   5(S)-HETE [cytosol] + 2 H+ [cytosol] + O2 [cytosol] + 5.55556e-05 prot_P18054 [peroxisome] → H2O [cytosol] + leukotriene B4 [cytosol]

7014. (No1) (HMR_0971No1)
   5(S)-HETE [cytosol] + 2 H+ [cytosol] + O2 [cytosol] + 0.0335886 prot_P09917 [peroxisome] → 5,15-DiHETE [cytosol] + H2O [cytosol]

7015. (No2) (HMR_0960No2)
   7.03235e-07 prot_P30041 [peroxisome] + pmet_HMR_0960 [cytosol] → 5(S)-HETE [cytosol] + GSSG [cytosol] + H2O [cytosol]

7016. (No3) (HMR_0960No3)
   1.36066e-06 prot_Q8TED1 [peroxisome] + pmet_HMR_0960 [cytosol] → 5(S)-HETE [cytosol] + GSSG [cytosol] + H2O [cytosol]

7017. (No4) (HMR_0960No4)
   3.0525e-06 prot_P36969 [peroxisome] + pmet_HMR_0960 [cytosol] → 5(S)-HETE [cytosol] + GSSG [cytosol] + H2O [cytosol]

7018. (No5) (HMR_0960No5)
   1.36066e-06 prot_P18283 [peroxisome] + pmet_HMR_0960 [cytosol] → 5(S)-HETE [cytosol] + GSSG [cytosol] + H2O [cytosol]

7019. (No6) (HMR_0960No6)
   1.36066e-06 prot_P22352 [peroxisome] + pmet_HMR_0960 [cytosol] → 5(S)-HETE [cytosol] + GSSG [cytosol] + H2O [cytosol]

7020. (No7) (HMR_0960No7)
   1.36066e-06 prot_O75715 [peroxisome] + pmet_HMR_0960 [cytosol] → 5(S)-HETE [cytosol] + GSSG [cytosol] + H2O [cytosol]

7021. (No8) (HMR_0960No8)
   1.36066e-06 prot_Q98234 [peroxisome] + pmet_HMR_0960 [cytosol] → 5(S)-HETE [cytosol] + GSSG [cytosol] + H2O [cytosol]